Cardiolipin Biosynthesis CL(10:0/11:0/11:0/a-25:0) (SMP0175890, PW177582)

Organism: Homo sapiens
Category: Metabolite Pathway / Metabolic

Description
Cardiolipin (CL) is an important component of the inner mitochondrial membrane where it constitutes about 20% of the total lipid composition. It is essential for the optimal function of numerous enzymes that are involved in mitochondrial energy metabolism (Wikipedia). Cardiolipin biosynthesis occurs mainly in the mitochondria, but there also exists an alternative synthesis route for CDP-diacylglycerol that takes place in the endoplasmic reticulum. This second route may supplement this pathway. All membrane-localized enzymes are coloured dark green in the image. First, dihydroxyacetone phosphate (or glycerone phosphate) from glycolysis is used by the cytosolic enzyme glycerol-3-phosphate dehydrogenase [NAD(+)] to synthesize sn-glycerol 3-phosphate. Second, the mitochondrial outer membrane enzyme glycerol-3-phosphate acyltransferase esterifies an acyl-group to the sn-1 position of sn-glycerol 3-phosphate to form 1-acyl-sn-glycerol 3-phosphate (lysophosphatidic acid or LPA). Third, the enzyme 1-acyl-sn-glycerol-3-phosphate acyltransferase converts LPA into phosphatidic acid (PA or 1,2-diacyl-sn-glycerol 3-phosphate) by esterifying an acyl-group to the sn-2 position of the glycerol backbone. PA is then transferred to the inner mitochondrial membrane to continue cardiolipin synthesis. Fourth, magnesium-dependent phosphatidate cytidylyltransferase catalyzes the conversion of PA into CDP-diacylglycerol. Fifth, CDP-diacylglycerol--glycerol-3-phosphate 3-phosphatidyltransferase synthesizes phosphatidylglycerophosphate (PGP). Sixth, phosphatidylglycerophosphatase and protein-tyrosine phosphatase dephosphorylates PGP to form phosphatidylglycerol (PG). Last, cardiolipin synthase catalyzes the synthesis of cardiolipin by transferring a phosphatidyl group from a second CDP-diacylglycerol to PG. It requires a divalent metal cation cofactor.

Reactions among these elements
1. Dihydroxyacetone phosphate + NADH => Glycerol 3-phosphate + NAD; enzyme: Glycerol-3-phosphate dehydrogenase [NAD(+)], cytoplasmic (GPD1)
2. Decanoyl-CoA + Glycerol 3-phosphate => Coenzyme A + LysoPA(10:0/0:0); enzyme: Glycerol-3-phosphate acyltransferase (GPAM), glycerol-3-phosphate acyltransferase

Proteins
Glycerol-3-phosphate dehydrogenase [NAD(+)], cytoplasmic (GPD1, P21695); 1-Acyl-sn-glycerol-3-phosphate acyltransferase epsilon (AGPAT5, Q9NUQ2); Phosphatidate cytidylyltransferase 2 (CDS2, O95674); CDP-diacylglycerol--glycerol-3-phosphate 3-phosphatidyltransferase, mitochondrial (PGS1, Q32NB8); Phosphatidylglycerophosphatase and protein-tyrosine phosphatase 1 (PTPMT1, Q8WUK0); Cardiolipin synthase (CRLS1, Q9UJA2); Glycerol-3-phosphate acyltransferase

Genes in the diagram
GPAM

Metabolites
Coenzyme A; Cytidine monophosphate; Cytidine triphosphate; Decanoyl-CoA; Dihydroxyacetone phosphate; Glycerol 3-phosphate; Hydrogen Ion; LysoPA(10:0/0:0); NAD; NADH; PG(16:0/16:0); Phosphate; Pyrophosphate; Undecanoyl-CoA; Water

References
PMID 16678169, PMID 21173190, PMID 22409430, PMID 16460752, PMID 24549054, PMID 7772607, PMID 14702039, PMID 17974005